One subsystem of Clostridium difficile 630 (csbl/Jenior_CdifficileGENRE_2021), a genome-scale metabolic model of Clostridioides difficile 630: 6 reactions and 4 genes.
The model file names no subsystems; reactions are grouped by the subsystem or pathway that their identifiers have in BiGG, VMH, KEGG or MetaCyc, so a group may be only a fragment of its pathway.

1. Acetyl-CoA:L-2,3,4,5-tetrahydrodipicolinate N2-acetyltransferase, EC 2.3.1.89
   H2O + Acetyl-CoA + tetrahydrodipicolinate <-> CoA + L-2-Acetamido-6-oxopimelate  (cytosol)
   Genes: 272563_._8_._peg_._3380

2. LL-2,6-Diaminoheptanedioate 2-epimerase, EC 5.1.1.7
   LL-2,6-Diaminopimelate <-> meso-2,6-Diaminopimelate  (cytosol)
   Genes: 272563_._8_._peg_._2715

3. meso-2,6-diaminoheptanedioate carboxy-lyase (L-lysine-forming), EC 4.1.1.20
   H+ + meso-2,6-Diaminopimelate -> CO2 + L-Lysine  (cytosol)
   Genes: 272563_._8_._peg_._1897 or 272563_._8_._peg_._2160

4. UDP-N-acetylmuramoyl-L-alanyl-D-glutamate:(L)-meso-2,6-diaminoheptanedioate gamma-ligase (ADP-forming), EC 6.3.2.13
   ATP + meso-2,6-Diaminopimelate + UDP-N-acetylmuramoyl-L-alanyl-D-glutamate -> ADP + Phosphate + H+ + UDP-N-acetylmuramoyl-L-alanyl-D-gamma-glutamyl-meso-2-6-diaminopimelate  (cytosol)

5. UDP-N-acetylmuramoyl-L-alanyl-D-glutamyl-meso-2,6-diaminoheptanedioate:D-alanyl-D-alanine ligase(ADP-forming), EC 6.3.2.10, 6.3.2.15
   ATP + Ala-Ala + UDP-N-acetylmuramoyl-L-alanyl-D-gamma-glutamyl-meso-2-6-diaminopimelate <-> ADP + Phosphate + H+ + UDP-N-acetylmuramoyl-L-alanyl-D-glutamyl-6-carboxy-L-lysyl-D-alanyl- D-alanine  (cytosol)

6. 2,3,4,5-Tetrahydrodipicolinate:NAD+ oxidoreductase, EC 1.3.1.26
   NAD + tetrahydrodipicolinate <-> NADH + H+ + Dihydrodipicolinate  (cytosol)

Subsystem: Lysine biosynthesis